Degradation of aromatic compounds - Rhodococcus sp. P1Y
KEGG pathway rhop01220
Organism: Rhodococcus sp. P1Y (Prokaryotes > Bacteria > Actinomycetota > Rhodococcus)
The steps and any description are KEGG's general ones. This genome's genes are matched to them by orthology.
Class: Pathway map

Microorganisms are known to be capable of degrading diverse chemical substances including man-made chemicals in the environment that are mostly aromatic compounds. This diagram illustrates combination patterns of reaction modules for biodegradation of aromatic compounds, consisting of three main types of ring dihydroxylation modules, followed by meta- or ortho-cleavage modules, together with an optional preprocessing module for converting methyl group to carboxyl group on the aromatic ring.

Trans-cinnamate degradation, trans-cinnamate => acetyl-CoA (module M00545, complete in this genome):
1. trans-Cinnamate => cis-3-(3-Carboxyethenyl)-3,5-cyclohexadiene-1,2-diol. trans-Cinnamate + Oxygen + NADH + H+ <=> cis-3-(3-Carboxyethenyl)-3,5-cyclohexadiene-1,2-diol + NAD+ (R06783, EC 1.14.12.19). Catalysed by 3-phenylpropionate/trans-cinnamate dioxygenase ferredoxin reductase component: D8W71_26515; 3-phenylpropionate/trans-cinnamate dioxygenase ferredoxin component: D8W71_00135.
2. cis-3-(3-Carboxyethenyl)-3,5-cyclohexadiene-1,2-diol => trans-2,3-Dihydroxycinnamate. Reaction R06785. No gene is listed for this step.
3. From the substrate of step 1: trans-Cinnamate => trans-3-Hydroxycinnamate. Reaction R06781. No gene is listed for this step.
4. trans-3-Hydroxycinnamate => trans-2,3-Dihydroxycinnamate. trans-3-Hydroxycinnamate + Oxygen + NADH + H+ <=> trans-2,3-Dihydroxycinnamate + H2O + NAD+ (R06787, EC 1.14.13.127). Catalysed by 3-(3-hydroxy-phenyl)propionate hydroxylase: D8W71_08320, D8W71_08345.
5. trans-2,3-Dihydroxycinnamate => 2-Hydroxy-6-ketononatrienedioate. trans-2,3-Dihydroxycinnamate + Oxygen <=> 2-Hydroxy-6-ketononatrienedioate (R06788, EC 1.13.11.16). Catalysed by 2,3-dihydroxyphenylpropionate 1,2-dioxygenase: D8W71_11835.
6. 2-Hydroxy-6-ketononatrienedioate => 2-Hydroxy-2,4-pentadienoate. 2-Hydroxy-6-ketononatrienedioate + H2O <=> 2-Hydroxy-2,4-pentadienoate + Fumarate (R06789, EC 3.7.1.14). Catalysed by 2-hydroxy-6-oxonona-2,4-dienedioate hydrolase: D8W71_11845.
7. 2-Hydroxy-2,4-pentadienoate => 4-Hydroxy-2-oxopentanoate. 2-Hydroxy-2,4-pentadienoate + H2O <=> 4-Hydroxy-2-oxopentanoate (R02601, EC 4.2.1.80). Catalysed by 2-keto-4-pentenoate hydratase: D8W71_01710.
8. 4-Hydroxy-2-oxopentanoate => Acetaldehyde. Acetaldehyde + Pyruvate <=> 4-Hydroxy-2-oxopentanoate (R00750, EC 4.1.3.39). Catalysed by 4-hydroxy 2-oxovalerate aldolase: dmpG (D8W71_01700).
9. Acetaldehyde => Acetyl-CoA. Acetaldehyde + CoA + NAD+ <=> Acetyl-CoA + NADH + H+ (R00228, EC 1.2.1.10). Catalysed by acetaldehyde dehydrogenase: D8W71_01705.

Catechol ortho-cleavage, catechol => 3-oxoadipate (module M00568, partly present):
1. Catechol => cis,cis-Muconate. Catechol + Oxygen <=> cis,cis-Muconate (R00817, EC 1.13.11.1). Catalysed by catechol 1,2-dioxygenase: catA (D8W71_17920).
2. cis,cis-Muconate => (S)-5-Oxo-2,5-dihydrofuran-2-acetate. Reaction R06989. No gene is listed for this step.
3. (S)-5-Oxo-2,5-dihydrofuran-2-acetate <=> 2-Oxo-2,3-dihydrofuran-5-acetate (R06990, EC 5.3.3.4). Catalysed by muconolactone D-isomerase: catC (D8W71_17925).
4. 2-Oxo-2,3-dihydrofuran-5-acetate => 3-Oxoadipate. Reaction R02991. No gene is listed for this step.

Further reactions:
2-Hydroxymuconate semialdehyde => 2-Hydroxy-2,4-pentadienoate. 2-Hydroxy-2,4-pentadienoate + Formate <=> 2-Hydroxymuconate semialdehyde + H2O (R02604, EC 3.7.1.9). Catalysed by 2-hydroxymuconate-semialdehyde hydrolase: D8W71_11840.
2-Hydroxy-5-methyl-cis,cis-muconic semialdehyde => 2-Hydroxy-cis-hex-2,4-dienoate. 2-Hydroxy-5-methyl-cis,cis-muconic semialdehyde + H2O <=> Formate + 2-Hydroxy-cis-hex-2,4-dienoate (R05865, EC 3.7.1.9). Catalysed by 2-hydroxymuconate-semialdehyde hydrolase: D8W71_11840.
Benzoate => (1R,6S)-1,6-Dihydroxycyclohexa-2,4-diene-1-carboxylate. Benzoate + NADH + H+ + Oxygen <=> (1R,6S)-1,6-Dihydroxycyclohexa-2,4-diene-1-carboxylate + NAD+ (R05621, EC 1.14.12.10). Catalysed by benzoate/toluate 1,2-dioxygenase subunit alpha: benA (D8W71_17905); benzoate/toluate 1,2-dioxygenase subunit beta: benB (D8W71_17900).
Toluate => cis-1,2-Dihydroxy-4-methylcyclohexa-3,5-diene-1-carboxylate. Toluate + Oxygen + NADH + H+ <=> cis-1,2-Dihydroxy-4-methylcyclohexa-3,5-diene-1-carboxylate + NAD+ (R05290, EC 1.14.12.-). Catalysed by benzoate/toluate 1,2-dioxygenase subunit alpha: benA; benzoate/toluate 1,2-dioxygenase subunit beta: benB.
o-Toluate => 1,2-Dihydroxy-6-methylcyclohexa-3,5-dienecarboxylate. o-Toluate + Oxygen + NADH + H+ <=> 1,2-Dihydroxy-6-methylcyclohexa-3,5-dienecarboxylate + NAD+ (R05428, EC 1.14.12.-). Catalysed by benzoate/toluate 1,2-dioxygenase subunit alpha: benA; benzoate/toluate 1,2-dioxygenase subunit beta: benB.
m-Methylbenzoate => 1,6-Dihydroxy-5-methylcyclohexa-2,4-dienecarboxylate. m-Methylbenzoate + NADH + Oxygen + H+ <=> 1,6-Dihydroxy-5-methylcyclohexa-2,4-dienecarboxylate + NAD+ (R05665, EC 1.14.12.-). Catalysed by benzoate/toluate 1,2-dioxygenase subunit alpha: benA; benzoate/toluate 1,2-dioxygenase subunit beta: benB.
4-Isopropylbenzaldehyde => p-Cumate. 4-Isopropylbenzaldehyde + NAD+ + H2O <=> p-Cumate + NADH + H+ (R05235, EC 1.2.1.29). Catalysed by p-cumic aldehyde dehydrogenase: D8W71_26670.
2-Hydroxycyclohexane-1-carbonyl-CoA => 2-Oxocyclohexane-1-carbonyl-CoA. 2-Hydroxycyclohexane-1-carbonyl-CoA + NAD+ <=> 2-Oxocyclohexane-1-carbonyl-CoA + NADH + H+ (R05582, EC 1.1.1.-). Catalysed by 2-hydroxycyclohexanecarboxyl-CoA dehydrogenase: D8W71_20990.
Succinate + 2-Hydroxy-2,4-pentadienoate => 2-Hydroxy-6-oxonona-2,4-diene-1,9-dioate. 2-Hydroxy-2,4-pentadienoate + Succinate <=> 2-Hydroxy-6-oxonona-2,4-diene-1,9-dioate + H2O (R02603, EC 3.7.1.14). Catalysed by 2-hydroxy-6-oxonona-2,4-dienedioate hydrolase: D8W71_11845.
4-Methylcatechol => 3-Methyl-cis,cis-hexadienedioate. 4-Methylcatechol + Oxygen <=> 3-Methyl-cis,cis-hexadienedioate (R05299, EC 1.13.11.1). Catalysed by catechol 1,2-dioxygenase: catA.
Toluate => cis-1,2-Dihydroxy-4-methylcyclohexa-3,5-diene-1-carboxylate. Toluate + Oxygen + NADPH + H+ <=> cis-1,2-Dihydroxy-4-methylcyclohexa-3,5-diene-1-carboxylate + NADP+ (R05291, EC 1.14.12.-). Catalysed by benzoate/toluate 1,2-dioxygenase subunit alpha: benA; benzoate/toluate 1,2-dioxygenase subunit beta: benB.
Benzoate => (1R,6S)-1,6-Dihydroxycyclohexa-2,4-diene-1-carboxylate. Benzoate + NADPH + H+ + Oxygen <=> (1R,6S)-1,6-Dihydroxycyclohexa-2,4-diene-1-carboxylate + NADP+ (R05622, EC 1.14.12.10). Catalysed by benzoate/toluate 1,2-dioxygenase subunit alpha: benA; benzoate/toluate 1,2-dioxygenase subunit beta: benB.
Cyclohexanone => epsilon-Caprolactone. Cyclohexanone + Oxygen + NADPH + H+ <=> epsilon-Caprolactone + NADP+ + H2O (R02231, EC 1.14.13.22). Catalysed by cyclohexanone monooxygenase: D8W71_21070.
3,4-Dihydroxy-9,10-secoandrosta-1,3,5(10)-triene-9,17-dione => 3-Hydroxy-5,9,17-trioxo-4,5:9,10-disecoandrosta-1(10),2-dien-4-oate. 3,4-Dihydroxy-9,10-secoandrosta-1,3,5(10)-triene-9,17-dione + Oxygen <=> 3-Hydroxy-5,9,17-trioxo-4,5:9,10-disecoandrosta-1(10),2-dien-4-oate (R04597, EC 1.13.11.25). Catalysed by 3,4-dihydroxy-9,10-secoandrosta-1,3,5(10)-triene-9,17-dione 4,5-dioxygenase: D8W71_26905.
3-Hydroxy-5,9,17-trioxo-4,5:9,10-disecoandrosta-1(10),2-dien-4-oate => 3-[(3aS,4S,7aS)-7a-Methyl-1,5-dioxo-octahydro-1H-inden-4-yl]propanoate. 3-Hydroxy-5,9,17-trioxo-4,5:9,10-disecoandrosta-1(10),2-dien-4-oate + H2O <=> 3-[(3aS,4S,7aS)-7a-Methyl-1,5-dioxo-octahydro-1H-inden-4-yl]propanoate + (2Z,4Z)-2-Hydroxyhexa-2,4-dienoate (R09883, EC 3.7.1.17). Catalysed by 4,5:9,10-diseco-3-hydroxy-5,9,17-trioxoandrosta-1(10),2-diene-4-oate hydrolase: D8W71_26910.
2-Hydroxy-6-oxoocta-2,4,7-trienoate => Acrylic acid + 2-Hydroxy-2,4-pentadienoate. 2-Hydroxy-6-oxoocta-2,4,7-trienoate + H2O <=> 2-Hydroxy-2,4-pentadienoate + Acrylic acid (R05362, EC 3.7.1.9). Catalysed by 2-hydroxymuconate-semialdehyde hydrolase: D8W71_11840.
3-(3-Hydroxyphenyl)propanoic acid => 3-(2,3-Dihydroxyphenyl)propanoate. 3-(3-Hydroxyphenyl)propanoic acid + Oxygen + NADH + H+ <=> 3-(2,3-Dihydroxyphenyl)propanoate + H2O + NAD+ (R06786, EC 1.14.13.127). Catalysed by 3-(3-hydroxy-phenyl)propionate hydroxylase: D8W71_08320, D8W71_08345.
3-(2,3-Dihydroxyphenyl)propanoate => 2-Hydroxy-6-oxonona-2,4-diene-1,9-dioate. 3-(2,3-Dihydroxyphenyl)propanoate + Oxygen <=> 2-Hydroxy-6-oxonona-2,4-diene-1,9-dioate (R04376, EC 1.13.11.16). Catalysed by 2,3-dihydroxyphenylpropionate 1,2-dioxygenase: D8W71_11835.
Phenylpropanoate => cis-3-(Carboxy-ethyl)-3,5-cyclo-hexadiene-1,2-diol. Phenylpropanoate + Oxygen + NADH + H+ <=> cis-3-(Carboxy-ethyl)-3,5-cyclo-hexadiene-1,2-diol + NAD+ (R06782, EC 1.14.12.19). Catalysed by 3-phenylpropionate/trans-cinnamate dioxygenase ferredoxin reductase component: D8W71_26515; 3-phenylpropionate/trans-cinnamate dioxygenase ferredoxin component: D8W71_00135.
1-Hydroxymethylnaphthalene => 1-Naphthaldehyde. 1-Hydroxymethylnaphthalene + NAD+ <=> 1-Naphthaldehyde + NADH + H+ (R06917, EC 1.1.1.1). Catalysed by S-(hydroxymethyl)glutathione dehydrogenase / alcohol dehydrogenase: D8W71_19355; alcohol dehydrogenase, propanol-preferring: D8W71_20415.
(2-Naphthyl)methanol => 2-Naphthaldehyde. (2-Naphthyl)methanol + NAD+ <=> 2-Naphthaldehyde + NADH + H+ (R06927, EC 1.1.1.1). Catalysed by S-(hydroxymethyl)glutathione dehydrogenase / alcohol dehydrogenase: D8W71_19355; alcohol dehydrogenase, propanol-preferring: D8W71_20415.
2-Fluorobenzoate => 6-Fluorocyclohexadiene-cis,cis-1,2-diol-1-carboxylate. 2-Fluorobenzoate + NADH + H+ + Oxygen <=> 6-Fluorocyclohexadiene-cis,cis-1,2-diol-1-carboxylate + NAD+ (R08101, EC 1.14.12.10). Catalysed by benzoate/toluate 1,2-dioxygenase subunit alpha: benA; benzoate/toluate 1,2-dioxygenase subunit beta: benB.
3-Fluorobenzoate => 5-Fluorocyclohexadiene-cis,cis-1,2-diol-1-carboxylate. 3-Fluorobenzoate + NADH + H+ + Oxygen <=> 5-Fluorocyclohexadiene-cis,cis-1,2-diol-1-carboxylate + NAD+ (R08109, EC 1.14.12.10). Catalysed by benzoate/toluate 1,2-dioxygenase subunit alpha: benA; benzoate/toluate 1,2-dioxygenase subunit beta: benB.
4-Fluorobenzoate => 4-Fluorocyclohexadiene-cis,cis-1,2-diol-1-carboxylate. 4-Fluorobenzoate + NADH + H+ + Oxygen <=> 4-Fluorocyclohexadiene-cis,cis-1,2-diol-1-carboxylate + NAD+ (R08110, EC 1.14.12.10). Catalysed by benzoate/toluate 1,2-dioxygenase subunit alpha: benA; benzoate/toluate 1,2-dioxygenase subunit beta: benB.

Modules complete in this genome:
Trans-cinnamate degradation, trans-cinnamate => acetyl-CoA (M00545)
